Pathway: Biosynthesis of type II polyketide products - Mycobacteroides abscessus subsp. bolletii 50594
KEGG pathway mabb01057
Organism: Mycobacteroides abscessus subsp. bolletii 50594 (Prokaryotes > Bacteria > Actinomycetota > Mycobacteroides)
Derived from the reference map by orthology, which does not show that the pathway is active here.
Class: Metabolism > Metabolism of terpenoids and polyketides

## Reactions
* Tetracycline => Chlortetracycline. Tetracycline + FADH2 + Cl- + Oxygen + H+ <=> Chlortetracycline + FAD + 2 H2O (R11478, EC 1.14.19.49). Catalysed by tetracycline 7-halogenase / FADH2 O2-dependent halogenase: MASS_2208.
* Octaketide bicyclic intermediate => (S)-Chiral alcohol. Octaketide bicyclic intermediate + NADPH + H+ <=> (S)-Chiral alcohol + NADP+ (R09306, EC 1.1.1.-). Catalysed by ketoreductase RED1: MASS_0730.
* (S)-Chiral alcohol <=> (S)-Hemiketal (R09307). Catalysed by ketoreductase RED1: MASS_0730.
* (S)-Hemiketal => (S)-DNPA. (S)-Hemiketal <=> (S)-DNPA + H2O (R09308, EC 4.2.1.-). Catalysed by ketoreductase RED1: MASS_0730.
